Pentose phosphate pathway in an organism or community that the file does not name
Subsystem of unknown_taxon_SEED_model (freiburgermsu/CommScores), a genome-scale metabolic model of an organism or community that the file does not name. It holds 22 reactions and 52 genes.
The model file names no subsystems; reactions are grouped by the subsystem or pathway that their identifiers have in BiGG, VMH, KEGG or MetaCyc, so a group may be only a fragment of its pathway.

1. beta-D-Glucose:NAD+ 1-oxoreductase, EC 1.1.1.118, 1.1.1.47
   NAD + beta-D-Glucose ⇌ NADH + H+ + Gluconolactone  (cytosol)
   Genes: PAg2_S8_assembly.RAST.CDS.4015 or PAg2_S8_assembly.RAST.CDS.4015_mRNA

2. beta-D-Glucose:NADP+ 1-oxoreductase, EC 1.1.1.119, 1.1.1.47
   NADP + beta-D-Glucose ⇌ NADPH + H+ + Gluconolactone  (cytosol)
   Genes: PAg2_S8_assembly.RAST.CDS.4015 or PAg2_S8_assembly.RAST.CDS.4015_mRNA

3. D-glucose:NADP+ 1-oxidoreductase, EC 1.1.1.119, 1.1.1.360
   NADP + D-Glucose ⇌ NADPH + H+ + Gluconolactone  (cytosol)
   Genes: PAg2_S8_assembly.RAST.CDS.4015 or PAg2_S8_assembly.RAST.CDS.4015_mRNA

4. ATP:D-ribose 5-phosphotransferase, EC 2.7.1.15
   ATP + D-Ribose → ADP + H+ + ribose-5-phosphate  (cytosol)
   Genes: PAg2_S8_assembly.RAST.CDS.2835 or PAg2_S8_assembly.RAST.CDS.2835_mRNA or PAg2_S8_assembly.RAST.CDS.3967 or PAg2_S8_assembly.RAST.CDS.3967_mRNA or PAg2_S8_assembly.RAST.CDS.805 or PAg2_S8_assembly.RAST.CDS.805_mRNA

5. D ribose 5 phosphate aldose ketose isomerase, EC 5.3.1.6
   ribose-5-phosphate ⇌ D-Ribulose5-phosphate  (cytosol)
   Genes: PAg2_S8_assembly.RAST.CDS.2325 or PAg2_S8_assembly.RAST.CDS.2325_mRNA

6. D-Ribulose-5-phosphate 3-epimerase, EC 5.1.3.1
   D-Ribulose5-phosphate ⇌ D-Xylulose5-phosphate  (cytosol)
   Genes: PAg2_S8_assembly.RAST.CDS.2747 or PAg2_S8_assembly.RAST.CDS.2747_mRNA

7. D Xylulose 5 phosphate D glyceraldehyde 3 phosphate lyase adding phosphate acetyl phosphate forming, EC 4.1.2.22, 4.1.2.9
   Phosphate + D-Xylulose5-phosphate → H2O + Glyceraldehyde3-phosphate + Acetylphosphate  (cytosol)
   Genes: PAg2_S8_assembly.RAST.CDS.2576

8. sedoheptulose 7 phosphate D glyceraldehyde 3 phosphate glyceronetransferase, EC 2.2.1.2
   Glyceraldehyde3-phosphate + Sedoheptulose7-phosphate ⇌ D-fructose-6-phosphate + D-Erythrose4-phosphate  (cytosol)
   Genes: PAg2_S8_assembly.RAST.CDS.3478 or PAg2_S8_assembly.RAST.CDS.3478_mRNA or PAg2_S8_assembly.RAST.CDS.3942 or PAg2_S8_assembly.RAST.CDS.3942_mRNA

9. 2 deoxy D ribose 5 phosphate acetaldehyde lyase D glyceraldehyde 3 phosphate forming, EC 4.1.2.4
   deoxyribose-5-phosphate ⇌ Acetaldehyde + Glyceraldehyde3-phosphate  (cytosol)
   Genes: PAg2_S8_assembly.RAST.CDS.2391 or PAg2_S8_assembly.RAST.CDS.2391_mRNA

10. Sedoheptulose 7 phosphate D glyceraldehyde 3 phosphate glycolaldehyde transferase, EC 2.2.1.1
   Glyceraldehyde3-phosphate + Sedoheptulose7-phosphate ⇌ ribose-5-phosphate + D-Xylulose5-phosphate  (cytosol)
   Genes: (PAg2_S8_assembly.RAST.CDS.2333 or PAg2_S8_assembly.RAST.CDS.2333_mRNA or PAg2_S8_assembly.RAST.CDS.3479 or PAg2_S8_assembly.RAST.CDS.3479_mRNA) or (PAg2_S8_assembly.RAST.CDS.1606 or PAg2_S8_assembly.RAST.CDS.1606_mRNA or PAg2_S8_assembly.RAST.CDS.420 or PAg2_S8_assembly.RAST.CDS.420_mRNA) or (PAg2_S8_assembly.RAST.CDS.1607 or PAg2_S8_assembly.RAST.CDS.1607_mRNA or PAg2_S8_assembly.RAST.CDS.419 or PAg2_S8_assembly.RAST.CDS.419_mRNA)

11. ATP D ribose 5 phosphate diphosphotransferase, EC 2.7.6.1
   ATP + ribose-5-phosphate ⇌ AMP + H+ + PRPP  (cytosol)
   Genes: PAg2_S8_assembly.RAST.CDS.535 or PAg2_S8_assembly.RAST.CDS.535_mRNA

12. D-Ribose 1,5-phosphomutase, EC 5.4.2.2, 5.4.2.7
   Ribose 1-phosphate ⇌ ribose-5-phosphate  (cytosol)
   Genes: PAg2_S8_assembly.RAST.CDS.2389 or PAg2_S8_assembly.RAST.CDS.2389_mRNA

13. ATP:2-dehydro-3-deoxy-D-gluconate 6-phosphotransferase, EC 2.7.1.178, 2.7.1.45
   ATP + 2-keto-3-deoxygluconate → ADP + H+ + 2-Keto-3-deoxy-6-phosphogluconate  (cytosol)
   Genes: PAg2_S8_assembly.RAST.CDS.2978 or PAg2_S8_assembly.RAST.CDS.2978_mRNA

14. 2 dehydro 3 deoxy D gluconate 6 phosphate D glyceraldehyde 3 phosphate lyase, EC 4.1.2.-, 4.1.2.14
   2-Keto-3-deoxy-6-phosphogluconate → Pyruvate + Glyceraldehyde3-phosphate  (cytosol)
   Genes: PAg2_S8_assembly.RAST.CDS.1122

15. 2-dehydro-3-deoxy-D-gluconate D-glyceraldehyde-lyase (pyruvate-forming), EC 4.1.2.-, 4.1.2.51
   2-keto-3-deoxygluconate ⇌ Pyruvate + D-Glyceraldehyde  (cytosol)
   Genes: PAg2_S8_assembly.RAST.CDS.1122

16. ATP:ribose-1,5-bisphosphate phosphotransferase, EC 2.7.4.23
   ATP + Ribose 1,5-bisphosphate → ADP + H+ + PRPP  (cytosol)
   Genes: PAg2_S8_assembly.RAST.CDS.1276 or PAg2_S8_assembly.RAST.CDS.1276_mRNA

17. 6-Phospho-D-glucono-1,5-lactone lactonohydrolase, EC 3.1.1.31
   H2O + 6-phospho-D-glucono-1-5-lactone → H+ + 6-Phospho-D-gluconate  (cytosol)
   Genes: PAg2_S8_assembly.RAST.CDS.54 or PAg2_S8_assembly.RAST.CDS.54_mRNA

18. 6-Phospho-D-gluconate:NADP+ 2-oxidoreductase (decarboxylating), EC 1.1.1.351, 1.1.1.44
   NADP + 6-Phospho-D-gluconate → NADPH + CO2 + D-Ribulose5-phosphate  (cytosol)
   Genes: PAg2_S8_assembly.RAST.CDS.1397 or PAg2_S8_assembly.RAST.CDS.1397_mRNA

19. 2-Deoxy-D-ribose 1-phosphate 1,5-phosphomutase, EC 5.4.2.7
   deoxyribose-1-phosphate ⇌ deoxyribose-5-phosphate  (cytosol)
   Genes: PAg2_S8_assembly.RAST.CDS.2389 or PAg2_S8_assembly.RAST.CDS.2389_mRNA

20. Deoxyribokinase, EC 2.7.1.15
   ADP + H+ + deoxyribose-5-phosphate ⇌ ATP + Thyminose  (cytosol)
   Genes: PAg2_S8_assembly.RAST.CDS.2835 or PAg2_S8_assembly.RAST.CDS.2835_mRNA or PAg2_S8_assembly.RAST.CDS.3967 or PAg2_S8_assembly.RAST.CDS.3967_mRNA or PAg2_S8_assembly.RAST.CDS.805 or PAg2_S8_assembly.RAST.CDS.805_mRNA

21. D-Gluconate:(acceptor) 2-oxidoreductase, EC 1.1.99.3
   FAD + H+ + GLCN ⇌ 2-Dehydro-D-gluconate + FADH2  (cytosol)
   Genes: (PAg2_S8_assembly.RAST.CDS.2010 or PAg2_S8_assembly.RAST.CDS.2185) and (PAg2_S8_assembly.RAST.CDS.2011 or PAg2_S8_assembly.RAST.CDS.2186) and (PAg2_S8_assembly.RAST.CDS.2009 or PAg2_S8_assembly.RAST.CDS.2184)

22. ATP:D-Gluconate 6-phosphotransferase, EC 2.7.1.12
   ATP + GLCN → ADP + H+ + 6-Phospho-D-gluconate  (cytosol)
   Genes: PAg2_S8_assembly.RAST.CDS.2693 or PAg2_S8_assembly.RAST.CDS.2693_mRNA

Genes: PAg2_S8_assembly.RAST.CDS.4015, PAg2_S8_assembly.RAST.CDS.4015_mRNA, PAg2_S8_assembly.RAST.CDS.1122, PAg2_S8_assembly.RAST.CDS.2325, PAg2_S8_assembly.RAST.CDS.2325_mRNA, PAg2_S8_assembly.RAST.CDS.2835, PAg2_S8_assembly.RAST.CDS.2835_mRNA, PAg2_S8_assembly.RAST.CDS.3967, PAg2_S8_assembly.RAST.CDS.3967_mRNA, PAg2_S8_assembly.RAST.CDS.805, PAg2_S8_assembly.RAST.CDS.805_mRNA, PAg2_S8_assembly.RAST.CDS.2978, PAg2_S8_assembly.RAST.CDS.2978_mRNA, PAg2_S8_assembly.RAST.CDS.2747, PAg2_S8_assembly.RAST.CDS.2747_mRNA, PAg2_S8_assembly.RAST.CDS.1276, PAg2_S8_assembly.RAST.CDS.1276_mRNA, PAg2_S8_assembly.RAST.CDS.54, PAg2_S8_assembly.RAST.CDS.54_mRNA, PAg2_S8_assembly.RAST.CDS.3478, PAg2_S8_assembly.RAST.CDS.3478_mRNA, PAg2_S8_assembly.RAST.CDS.3942, PAg2_S8_assembly.RAST.CDS.3942_mRNA, PAg2_S8_assembly.RAST.CDS.2389, PAg2_S8_assembly.RAST.CDS.2389_mRNA, PAg2_S8_assembly.RAST.CDS.2391, PAg2_S8_assembly.RAST.CDS.2391_mRNA, PAg2_S8_assembly.RAST.CDS.535, PAg2_S8_assembly.RAST.CDS.535_mRNA, PAg2_S8_assembly.RAST.CDS.1397, PAg2_S8_assembly.RAST.CDS.1397_mRNA, PAg2_S8_assembly.RAST.CDS.2010, PAg2_S8_assembly.RAST.CDS.2185, PAg2_S8_assembly.RAST.CDS.2011, PAg2_S8_assembly.RAST.CDS.2186, PAg2_S8_assembly.RAST.CDS.2009, PAg2_S8_assembly.RAST.CDS.2184, PAg2_S8_assembly.RAST.CDS.2576, PAg2_S8_assembly.RAST.CDS.2333, PAg2_S8_assembly.RAST.CDS.2333_mRNA, PAg2_S8_assembly.RAST.CDS.3479, PAg2_S8_assembly.RAST.CDS.3479_mRNA, PAg2_S8_assembly.RAST.CDS.1606, PAg2_S8_assembly.RAST.CDS.1606_mRNA, PAg2_S8_assembly.RAST.CDS.420, PAg2_S8_assembly.RAST.CDS.420_mRNA, PAg2_S8_assembly.RAST.CDS.1607, PAg2_S8_assembly.RAST.CDS.1607_mRNA, PAg2_S8_assembly.RAST.CDS.419, PAg2_S8_assembly.RAST.CDS.419_mRNA, PAg2_S8_assembly.RAST.CDS.2693, PAg2_S8_assembly.RAST.CDS.2693_mRNA